Generated from BioCyc Pathway/Genome Database (SystemsBioinformatics/pub-data): PWY-7971, COBALSYN-PWY
Organism: Pseudomonas putida KT2440
4 reactions and 3 genes.
The model file names no subsystems; reactions are grouped by the subsystem or pathway that their identifiers have in BiGG, VMH, KEGG or MetaCyc, so a group may be only a fragment of its pathway.

1. Adenosyl cobinamide kinase, EC 2.7.1.156
   adenosylcobinamide + ATP -> adenosyl-cobinamide phosphate + ADP + H+  (CCO-CYTOSOL)
   Genes: PP_1678
   Note: BIOCYC: COBINAMIDEKIN-RXN

2. RXN-19343
   2 [corrinoid adenosyltranferase]-cob(I)inamide + 2 ATP -> 2 a + 2 adenosylcobinamide + 2 triphosphate  (CCO-CYTOSOL)
   Genes: (PP_1349) or (PP_1672)
   Note: BIOCYC: RXN-19343

3. RXN-19342
   cob(II)inamide + a -> [corrinoid adenosyltranferase]-cob(II)inamide  (CCO-CYTOSOL)
   Genes: (PP_1349) or (PP_1672)
   Note: BIOCYC: RXN-19342

4. RXN-19338
   2 [corrinoid adenosyltranferase]-cob(II)inamide + a [reduced flavoprotein] -> 2 [corrinoid adenosyltranferase]-cob(I)inamide + an [oxidized flavoprotein] + 2 H+  (CCO-CYTOSOL)
   Note: BIOCYC: RXN-19338